Anthocyanin biosynthesis in Latilactobacillus curvatus JCM 1096 = DSM 20019
Subsystem of Lactobacillus curvatus JCM 1096 = DSM 20019 (Tjmoutinho/Lactobacillus), a genome-scale metabolic model of Latilactobacillus curvatus JCM 1096 = DSM 20019. It holds 6 reactions and 3 genes.
The model file names no subsystems; reactions are grouped by the subsystem or pathway that their identifiers have in BiGG, VMH, KEGG or MetaCyc, so a group may be only a fragment of its pathway.

- 4-Coumaroyl-CoA + Pelargonin <=> CoA + Pelargonidin 3-O-beta-D-glucoside 5-O-(6-coumaroyl-beta-D-glucoside) in the cytosol. hydroxycinnamoyl-CoA:anthocyanidin 3,5-diglucoside 5-O-glucoside-6'''-O-hydroxycinnamoyltransferase (EC 2.3.1.153), encoded by 1293592_._4_._peg_._1717 or 1293592_._4_._peg_._1718 or 1293592_._4_._peg_._1719.
- Caffeoyl-CoA + Cyanin <=> CoA + Cyanidin 3-glucoside 5-caffeoylglucoside in the cytosol. hydroxycinnamoyl-CoA:anthocyanidin 3,5-diglucoside 5-O-glucoside-6'''-O-hydroxycinnamoyltransferase (EC 2.3.1.153), encoded by 1293592_._4_._peg_._1717 or 1293592_._4_._peg_._1718 or 1293592_._4_._peg_._1719.
- Caffeoyl-CoA + Delphin <=> CoA + Delphinidin 3-glucoside 5-caffoyl-glucoside in the cytosol. hydroxycinnamoyl-CoA:anthocyanidin 3,5-diglucoside 5-O-glucoside-6'''-O-hydroxycinnamoyltransferase (EC 2.3.1.153), encoded by 1293592_._4_._peg_._1717 or 1293592_._4_._peg_._1718 or 1293592_._4_._peg_._1719.
- 4-Coumaroyl-CoA + Delphin <=> CoA + Delphinidin 3-O-beta-D-glucoside 5-O-(6-coumaroyl-beta-D-glucoside) in the cytosol. hydroxycinnamoyl-CoA:anthocyanidin 3,5-diglucoside 5-O-glucoside-6'''-O-hydroxycinnamoyltransferase (EC 2.3.1.153), encoded by 1293592_._4_._peg_._1717 or 1293592_._4_._peg_._1718 or 1293592_._4_._peg_._1719.
- Caffeoyl-CoA + Pelargonin <=> CoA + Pelargonidin 3-glucoside 5-caffeoylglucoside in the cytosol. hydroxycinnamoyl-CoA:anthocyanidin 3,5-diglucoside 5-O-glucoside-6'''-O-hydroxycinnamoyltransferase (EC 2.3.1.153), encoded by 1293592_._4_._peg_._1717 or 1293592_._4_._peg_._1718 or 1293592_._4_._peg_._1719.
- 4-Coumaroyl-CoA + Cyanin <=> CoA + Cyanidin 3-O-beta-D-glucoside 5-O-(6-coumaroyl-beta-D-glucoside) in the cytosol. hydroxycinnamoyl-CoA:anthocyanidin 3,5-diglucoside 5-O-glucoside-6'''-O-hydroxycinnamoyltransferase (EC 2.3.1.153), encoded by 1293592_._4_._peg_._1717 or 1293592_._4_._peg_._1718 or 1293592_._4_._peg_._1719.